A KEGG organism pathway
Organism: Xanthomonas sp. CPBF 426 (Prokaryotes > Bacteria > other Gammaproteobacteria > Xanthomonas)
Projected from a reference pathway through KEGG orthologs, so not all of it need apply to this organism.
Only part of this genome's gene assignments is listed here.

Reaction sequence 1 (genes listed for only part of it):
(1) D-Fructose 6-phosphate => D-Glucosamine 6-phosphate. Reaction R00768.
(2) D-Glucosamine 6-phosphate <=> alpha-D-Glucosamine 1-phosphate. alpha-D-Glucosamine 1-phosphate <=> D-Glucosamine 6-phosphate (R02060, EC 5.4.2.10). Catalysed by phosphoglucosamine mutase: glmM (XSP_002551).
(3) alpha-D-Glucosamine 1-phosphate => N-Acetyl-alpha-D-glucosamine 1-phosphate. Acetyl-CoA + alpha-D-Glucosamine 1-phosphate <=> CoA + N-Acetyl-alpha-D-glucosamine 1-phosphate (R05332, EC 2.3.1.157). Catalysed by bifunctional UDP-N-acetylglucosamine pyrophosphorylase / glucosamine-1-phosphate N-acetyltransferase: glmU (XSP_003381).
(4) N-Acetyl-alpha-D-glucosamine 1-phosphate => UDP-N-acetyl-alpha-D-glucosamine. UTP + N-Acetyl-alpha-D-glucosamine 1-phosphate <=> Diphosphate + UDP-N-acetyl-alpha-D-glucosamine (R00416, EC 2.7.7.23). Catalysed by bifunctional UDP-N-acetylglucosamine pyrophosphorylase / glucosamine-1-phosphate N-acetyltransferase: glmU.
(5) UDP-N-acetyl-alpha-D-glucosamine => UDP-N-acetyl-3-(1-carboxyvinyl)-D-glucosamine. Phosphoenolpyruvate + UDP-N-acetyl-alpha-D-glucosamine <=> UDP-N-acetyl-3-(1-carboxyvinyl)-D-glucosamine + Orthophosphate (R00660, EC 2.5.1.7). Catalysed by UDP-N-acetylglucosamine 1-carboxyvinyltransferase: murA (XSP_002775).
(6) UDP-N-acetyl-3-(1-carboxyvinyl)-D-glucosamine => UDP-N-acetylmuramate. UDP-N-acetylmuramate + NAD+ <=> UDP-N-acetyl-3-(1-carboxyvinyl)-D-glucosamine + NADH + H+ (R03191, EC 1.3.1.98). Catalysed by UDP-N-acetylmuramate dehydrogenase: murB (XSP_001863). Alternatively: UDP-N-acetylmuramate + NADP+ <=> UDP-N-acetyl-3-(1-carboxyvinyl)-D-glucosamine + NADPH + H+ (R03192, EC 1.3.1.98). Catalysed by UDP-N-acetylmuramate dehydrogenase: murB.

Reaction sequence 2:
(1) alpha-D-Glucose => alpha-D-Glucose 6-phosphate. ATP + alpha-D-Glucose <=> ADP + alpha-D-Glucose 6-phosphate (R01786, EC 2.7.1.2). Catalysed by glucokinase: XSP_002914.
(2) alpha-D-Glucose 6-phosphate <=> D-Glucose 1-phosphate. D-Glucose 1-phosphate <=> alpha-D-Glucose 6-phosphate (R00959, EC 5.4.2.2). Catalysed by phosphomannomutase / phosphoglucomutase: XSP_003320, XSP_003754.
(3) D-Glucose 1-phosphate <=> UDP-glucose. UTP + D-Glucose 1-phosphate <=> Diphosphate + UDP-glucose (R00289, EC 2.7.7.9). Catalysed by UTP--glucose-1-phosphate uridylyltransferase: galU (XSP_002213).

Further reactions:
- D-Mannose 6-phosphate <=> D-Mannose 1-phosphate (R01818, EC 5.4.2.8). Catalysed by phosphomannomutase / phosphoglucomutase: XSP_003320, XSP_003754.
- UDP-glucose <=> UDP-alpha-D-galactose (R00291, EC 5.1.3.2). Catalysed by UDP-glucose 4-epimerase: galE (XSP_003010), galE (XSP_003464).
- N-Acetyl-D-glucosamine 6-phosphate => D-Glucosamine 6-phosphate. N-Acetyl-D-glucosamine 6-phosphate + H2O <=> D-Glucosamine 6-phosphate + Acetate (R02059, EC 3.5.1.25). Catalysed by N-acetylglucosamine-6-phosphate deacetylase: nagA (XSP_000737).
- Chitobiose => N-Acetyl-D-glucosamine. Chitobiose + H2O <=> 2 N-Acetyl-D-glucosamine (R00022, EC 3.2.1.52). Catalysed by beta-N-acetylhexosaminidase: nagZ (XSP_001368).
- alpha-D-Glucose 6-phosphate <=> beta-D-Fructose 6-phosphate (R02740, EC 5.3.1.9). Catalysed by glucose-6-phosphate isomerase: pgi (XSP_001847).
- alpha-D-Glucose 6-phosphate <=> D-Fructose 6-phosphate (R13199, EC 5.3.1.9). Catalysed by glucose-6-phosphate isomerase: pgi.
- D-Glucose 1-phosphate <=> CDP-glucose. CTP + D-Glucose 1-phosphate <=> Diphosphate + CDP-glucose (R00956, EC 2.7.7.33). Catalysed by glucose-1-phosphate cytidylyltransferase: rfbF (XSP_002088).
- D-Glucose 1-phosphate => dTDP-glucose. dTTP + D-Glucose 1-phosphate <=> Diphosphate + dTDP-glucose (R02328, EC 2.7.7.24). Catalysed by glucose-1-phosphate thymidylyltransferase: rfbA (XSP_003324).
- Arabinan => L-Arabinose. Arabinan + H2O <=> Arabinan + L-Arabinose (R01762, EC 3.2.1.55). Catalysed by alpha-L-arabinofuranosidase: XSP_001279.
- D-Mannose => D-Mannose 6-phosphate. Protein N(pi)-phospho-L-histidine + D-Mannose <=> Protein histidine + D-Mannose 6-phosphate (R02630, EC 2.7.1.191). Catalysed by mannose PTS system EIIA component: XSP_002787.

The pathway described above: Amino sugar and nucleotide sugar metabolism - Xanthomonas sp. CPBF 426
KEGG pathway xaz00520
Class: Metabolism > Glycan biosynthesis and metabolism

Modules complete in this genome:
- UDP-Glc biosynthesis, Glc => UDP-Glc (M00549)
- UDP-GlcNAc biosynthesis, prokaryotes, Fru-6P => UDP-GlcNAc (M00909)
- UDP-MurNAc biosynthesis, Fru-6P => UDP-MurNAc (M00995)
- UDP-Galf biosynthesis, UDP-Glc => UDP-Galf (M01004)
- GDP-Man biosynthesis, Fru-6P => GDP-Man (M01000)
